A KEGG organism pathway
Organism: Erwinia sp. LJJL01 (Prokaryotes > Bacteria > Enterobacteria > Erwinia)
Projected from a reference pathway through KEGG orthologs, so not all of it need apply to this organism.
Only part of this genome's gene assignments is listed here.

Reactions:
* L-Tyrosine => L-Tyrosyl-tRNA(Tyr). ATP + L-Tyrosine + tRNA(Tyr) <=> AMP + Diphosphate + L-Tyrosyl-tRNA(Tyr) (R02918, EC 6.1.1.1). Catalysed by tyrosyl-tRNA synthetase: tyrS (ACLI4M_21645).
* L-Arginine => L-Arginyl-tRNA(Arg). ATP + L-Arginine + tRNA(Arg) <=> AMP + Diphosphate + L-Arginyl-tRNA(Arg) (R03646, EC 6.1.1.19). Catalysed by arginyl-tRNA synthetase: argS (ACLI4M_19300).
* L-Asparagine => L-Asparaginyl-tRNA(Asn). ATP + L-Asparagine + tRNA(Asn) <=> AMP + Diphosphate + L-Asparaginyl-tRNA(Asn) (R03648, EC 6.1.1.22). Catalysed by asparaginyl-tRNA synthetase: asnS (ACLI4M_17585).
* L-Glutamine => Glutaminyl-tRNA. ATP + L-Glutamine + tRNA(Gln) <=> AMP + Diphosphate + Glutaminyl-tRNA (R03652, EC 6.1.1.18). Catalysed by glutaminyl-tRNA synthetase: glnS (ACLI4M_16285).
* Glycine => Glycyl-tRNA(Gly). ATP + Glycine + tRNA(Gly) <=> AMP + Diphosphate + Glycyl-tRNA(Gly) (R03654, EC 6.1.1.14). Catalysed by glycyl-tRNA synthetase alpha chain: glyQ (ACLI4M_09215); glycyl-tRNA synthetase beta chain: glyS (ACLI4M_09220).
* L-Leucine => L-Leucyl-tRNA. ATP + L-Leucine + tRNA(Leu) <=> AMP + Diphosphate + L-Leucyl-tRNA (R03657, EC 6.1.1.4). Catalysed by leucyl-tRNA synthetase: leuS (ACLI4M_16165).
* L-Lysine => L-Lysyl-tRNA. ATP + L-Lysine + tRNA(Lys) <=> AMP + Diphosphate + L-Lysyl-tRNA (R03658, EC 6.1.1.6). Catalysed by lysyl-tRNA synthetase, class II: lysS (ACLI4M_05215).
* L-Methionyl-tRNA + 10-Formyltetrahydrofolate <=> Tetrahydrofolate + N-Formylmethionyl-tRNA (R03940, EC 2.1.2.9). Catalysed by methionyl-tRNA formyltransferase: fmt (ACLI4M_07670).
* L-Phenylalanine => L-Phenylalanyl-tRNA(Phe). ATP + L-Phenylalanine + tRNA(Phe) <=> AMP + Diphosphate + L-Phenylalanyl-tRNA(Phe) (R03660, EC 6.1.1.20). Catalysed by phenylalanyl-tRNA synthetase beta chain: pheT (ACLI4M_21940).
* L-Proline => L-Prolyl-tRNA(Pro). ATP + L-Proline + tRNA(Pro) <=> AMP + Diphosphate + L-Prolyl-tRNA(Pro) (R03661, EC 6.1.1.15). Catalysed by prolyl-tRNA synthetase: proS (ACLI4M_14375).
* L-Serine => L-Seryl-tRNA(Ser). ATP + L-Serine + tRNA(Ser) <=> AMP + Diphosphate + L-Seryl-tRNA(Ser) (R03662, EC 6.1.1.11). Catalysed by seryl-tRNA synthetase: serS (ACLI4M_17230).
* L-Tryptophan => L-Tryptophanyl-tRNA(Trp). ATP + L-Tryptophan + tRNA(Trp) <=> AMP + Diphosphate + L-Tryptophanyl-tRNA(Trp) (R03664, EC 6.1.1.2). Catalysed by tryptophanyl-tRNA synthetase: trpS (ACLI4M_08030).
* L-Aspartate => L-Aspartyl-tRNA(Asp). tRNA(Asp) + L-Aspartate + ATP <=> L-Aspartyl-tRNA(Asp) + Diphosphate + AMP (R05577, EC 6.1.1.12). Catalysed by aspartyl-tRNA synthetase: aspS (ACLI4M_19355).
* L-Glutamate => L-Glutamyl-tRNA(Glu). tRNA(Glu) + L-Glutamate + ATP <=> L-Glutamyl-tRNA(Glu) + Diphosphate + AMP (R05578, EC 6.1.1.17). Catalysed by glutamyl-tRNA synthetase: gltX (ACLI4M_02930).
* L-Serine => L-Seryl-tRNA(Sec). ATP + L-Serine + tRNA(Sec) <=> AMP + Diphosphate + L-Seryl-tRNA(Sec) (R08218, EC 6.1.1.11). Catalysed by seryl-tRNA synthetase: serS.

This pathway is Aminoacyl-tRNA biosynthesis - Erwinia sp. LJJL01.
KEGG pathway erwl00970
Class: Genetic Information Processing > Translation
